A KEGG organism pathway
Organism: Lentilactobacillus terminaliae (Prokaryotes > Bacteria > Bacilli > Lentilactobacillus)
Projected from a reference pathway through KEGG orthologs, so not all of it need apply to this organism.
Only part of this genome's gene assignments is listed here.

Reaction sequence 1 (genes listed for only part of it):
(1) Acetyl-[acyl-carrier protein] + Malonyl-[acyl-carrier protein] => Acetoacetyl-[acp]. Acetyl-[acyl-carrier protein] + Malonyl-[acyl-carrier protein] <=> Acetoacetyl-[acp] + CO2 + Acyl-carrier protein (R04355, EC 2.3.1.179). Catalysed by 3-oxoacyl-[acyl-carrier-protein] synthase II: fabF (O0236_002935).
(2) Acetoacetyl-[acp] => (3R)-3-Hydroxybutanoyl-[acyl-carrier protein]. Reaction R04533.
(3) (3R)-3-Hydroxybutanoyl-[acyl-carrier protein] => But-2-enoyl-[acyl-carrier protein]. Reaction R04428.
(4) But-2-enoyl-[acyl-carrier protein] => Butyryl-[acp]. Butyryl-[acp] + NAD+ <=> But-2-enoyl-[acyl-carrier protein] + NADH + H+ (R04429, EC 1.3.1.9). Catalysed by enoyl-[acyl-carrier protein] reductase I: fabI (O0236_002965). Alternatively: Butyryl-[acp] + NADP+ <=> But-2-enoyl-[acyl-carrier protein] + NADPH + H+ (R04430, EC 1.3.1.10). Catalysed by enoyl-[acyl-carrier protein] reductase I: fabI.
(5) Butyryl-[acp] + Malonyl-[acyl-carrier protein] => 3-Oxohexanoyl-[acp]. Butyryl-[acp] + Malonyl-[acyl-carrier protein] <=> 3-Oxohexanoyl-[acp] + CO2 + Acyl-carrier protein (R04952, EC 2.3.1.179). Catalysed by 3-oxoacyl-[acyl-carrier-protein] synthase II: fabF.
(6) 3-Oxohexanoyl-[acp] => (3R)-3-Hydroxyhexanoyl-[acyl-carrier protein]. Reaction R04953.
(7) (3R)-3-Hydroxyhexanoyl-[acyl-carrier protein] => trans-Hex-2-enoyl-[acp]. Reaction R04954.
(8) trans-Hex-2-enoyl-[acp] => Hexanoyl-[acp]. Hexanoyl-[acp] + NAD+ <=> trans-Hex-2-enoyl-[acp] + NADH + H+ (R04955, EC 1.3.1.9). Catalysed by enoyl-[acyl-carrier protein] reductase I: fabI. Alternatively: Hexanoyl-[acp] + NADP+ <=> trans-Hex-2-enoyl-[acp] + NADPH + H+ (R04956, EC 1.3.1.10). Catalysed by enoyl-[acyl-carrier protein] reductase I: fabI.
(9) Hexanoyl-[acp] + Malonyl-[acyl-carrier protein] => 3-Oxooctanoyl-[acp]. Hexanoyl-[acp] + Malonyl-[acyl-carrier protein] <=> 3-Oxooctanoyl-[acp] + CO2 + Acyl-carrier protein (R04957, EC 2.3.1.179). Catalysed by 3-oxoacyl-[acyl-carrier-protein] synthase II: fabF.
(10) 3-Oxooctanoyl-[acp] => (3R)-3-Hydroxyoctanoyl-[acyl-carrier protein]. Reaction R04536.
(11) (3R)-3-Hydroxyoctanoyl-[acyl-carrier protein] => trans-Oct-2-enoyl-[acp]. Reaction R04537.
(12) trans-Oct-2-enoyl-[acp] => Octanoyl-[acp]. Octanoyl-[acp] + NAD+ <=> trans-Oct-2-enoyl-[acp] + NADH + H+ (R04958, EC 1.3.1.9). Catalysed by enoyl-[acyl-carrier protein] reductase I: fabI. Alternatively: Octanoyl-[acp] + NADP+ <=> trans-Oct-2-enoyl-[acp] + NADPH + H+ (R04959, EC 1.3.1.10). Catalysed by enoyl-[acyl-carrier protein] reductase I: fabI.
(13) Octanoyl-[acp] + Malonyl-[acyl-carrier protein] => 3-Oxodecanoyl-[acp]. Octanoyl-[acp] + Malonyl-[acyl-carrier protein] <=> 3-Oxodecanoyl-[acp] + CO2 + Acyl-carrier protein (R04960, EC 2.3.1.179). Catalysed by 3-oxoacyl-[acyl-carrier-protein] synthase II: fabF.
(14) 3-Oxodecanoyl-[acp] => (3R)-3-Hydroxydecanoyl-[acyl-carrier protein]. Reaction R04534.
(15) (3R)-3-Hydroxydecanoyl-[acyl-carrier protein] => trans-Dec-2-enoyl-[acp]. Reaction R04535.
(16) trans-Dec-2-enoyl-[acp] => Decanoyl-[acp]. Decanoyl-[acp] + NAD+ <=> trans-Dec-2-enoyl-[acp] + NADH + H+ (R04961, EC 1.3.1.9). Catalysed by enoyl-[acyl-carrier protein] reductase I: fabI. Alternatively: Decanoyl-[acp] + NADP+ <=> trans-Dec-2-enoyl-[acp] + NADPH + H+ (R04962, EC 1.3.1.10). Catalysed by enoyl-[acyl-carrier protein] reductase I: fabI.
(17) Decanoyl-[acp] + Malonyl-[acyl-carrier protein] => 3-Oxododecanoyl-[acp]. Decanoyl-[acp] + Malonyl-[acyl-carrier protein] <=> 3-Oxododecanoyl-[acp] + CO2 + Acyl-carrier protein (R04963, EC 2.3.1.179). Catalysed by 3-oxoacyl-[acyl-carrier-protein] synthase II: fabF.
(18) 3-Oxododecanoyl-[acp] => (3R)-3-Hydroxydodecanoyl-[acyl-carrier protein]. Reaction R04964.
(19) (3R)-3-Hydroxydodecanoyl-[acyl-carrier protein] => trans-Dodec-2-enoyl-[acp]. Reaction R04965.
(20) trans-Dodec-2-enoyl-[acp] => Dodecanoyl-[acyl-carrier protein]. Dodecanoyl-[acyl-carrier protein] + NAD+ <=> trans-Dodec-2-enoyl-[acp] + NADH + H+ (R04724, EC 1.3.1.9). Catalysed by enoyl-[acyl-carrier protein] reductase I: fabI. Alternatively: Dodecanoyl-[acyl-carrier protein] + NADP+ <=> trans-Dodec-2-enoyl-[acp] + NADPH + H+ (R04725, EC 1.3.1.10). Catalysed by enoyl-[acyl-carrier protein] reductase I: fabI.
(21) Dodecanoyl-[acyl-carrier protein] + Malonyl-[acyl-carrier protein] => 3-Oxotetradecanoyl-[acp]. Dodecanoyl-[acyl-carrier protein] + Malonyl-[acyl-carrier protein] <=> 3-Oxotetradecanoyl-[acp] + CO2 + Acyl-carrier protein (R04726, EC 2.3.1.179). Catalysed by 3-oxoacyl-[acyl-carrier-protein] synthase II: fabF.
(22) 3-Oxotetradecanoyl-[acp] => (3R)-3-Hydroxytetradecanoyl-[acyl-carrier protein]. Reaction R04566.
(23) (3R)-3-Hydroxytetradecanoyl-[acyl-carrier protein] => trans-Tetradec-2-enoyl-[acp]. Reaction R04568.
(24) trans-Tetradec-2-enoyl-[acp] => Tetradecanoyl-[acp]. Tetradecanoyl-[acp] + NAD+ <=> trans-Tetradec-2-enoyl-[acp] + NADH + H+ (R04966, EC 1.3.1.9). Catalysed by enoyl-[acyl-carrier protein] reductase I: fabI. Alternatively: Tetradecanoyl-[acp] + NADP+ <=> trans-Tetradec-2-enoyl-[acp] + NADPH + H+ (R04967, EC 1.3.1.10). Catalysed by enoyl-[acyl-carrier protein] reductase I: fabI.
(25) Tetradecanoyl-[acp] + Malonyl-[acyl-carrier protein] => 3-Oxohexadecanoyl-[acp]. Tetradecanoyl-[acp] + Malonyl-[acyl-carrier protein] <=> 3-Oxohexadecanoyl-[acp] + CO2 + Acyl-carrier protein (R04968, EC 2.3.1.179). Catalysed by 3-oxoacyl-[acyl-carrier-protein] synthase II: fabF.
(26) 3-Oxohexadecanoyl-[acp] => (3R)-3-Hydroxypalmitoyl-[acyl-carrier protein]. Reaction R04543.
(27) (3R)-3-Hydroxypalmitoyl-[acyl-carrier protein] => trans-Hexadec-2-enoyl-[acp]. Reaction R04544.
(28) trans-Hexadec-2-enoyl-[acp] => Hexadecanoyl-[acp]. Hexadecanoyl-[acp] + NAD+ <=> trans-Hexadec-2-enoyl-[acp] + NADH + H+ (R04969, EC 1.3.1.9). Catalysed by enoyl-[acyl-carrier protein] reductase I: fabI. Alternatively: Hexadecanoyl-[acp] + NADP+ <=> trans-Hexadec-2-enoyl-[acp] + NADPH + H+ (R04970, EC 1.3.1.10). Catalysed by enoyl-[acyl-carrier protein] reductase I: fabI.

Further reactions:
- Acetyl-CoA => Malonyl-CoA. ATP + Acetyl-CoA + HCO3- <=> ADP + Orthophosphate + Malonyl-CoA (R00742, EC 6.4.1.2). Catalysed by acetyl-CoA carboxylase biotin carboxyl carrier protein: accB (O0236_002940).
- Hexadecanoyl-[acp] => 3-Oxostearoyl-[acp]. Hexadecanoyl-[acp] + Malonyl-[acyl-carrier protein] <=> 3-Oxostearoyl-[acp] + Acyl-carrier protein + CO2 (R07762, EC 2.3.1.179). Catalysed by 3-oxoacyl-[acyl-carrier-protein] synthase II: fabF.
- (2E)-Octadecenoyl-[acp] => Octadecanoyl-[acyl-carrier protein]. (2E)-Octadecenoyl-[acp] + NADH + H+ <=> Octadecanoyl-[acyl-carrier protein] + NAD+ (R07765, EC 1.3.1.9). Catalysed by enoyl-[acyl-carrier protein] reductase I: fabI.

This pathway is Fatty acid metabolism - Lentilactobacillus terminaliae.
KEGG pathway ltm01212
Class: Pathway map

Modules complete in this genome:
- Fatty acid biosynthesis, elongation (M00083)
